iYali4_corr (SysBioChalmers/Yarrowia_Multifactor): Transport, nucleus
Organism: Yarrowia lipolytica CLIB122
30 reactions.

1. 1D-myo-inositol 1,3,4,5,6-pentakisphosphate diffusion
   myo-inositol 1,3,4,5,6-pentakisphosphate[cy] <-> myo-inositol 1,3,4,5,6-pentakisphosphate[nu]

2. 2-oxoglutarate transport
   2-oxoglutarate[cy] <-> 2-oxoglutarate[nu]

3. acetate transport
   acetate[cy] <-> acetate[nu]

4. acetyl-CoA transport
   acetyl-CoA[cy] <-> acetyl-CoA[nu]

5. ADP transport
   ADP[cy] <-> ADP[nu]

6. AMP transport
   AMP[nu] <-> AMP[cy]

7. ATP diffusion
   ATP[cy] <-> ATP[nu]

8. bicarbonate transport
   bicarbonate[cy] <-> bicarbonate[nu]

9. bicarbonate formation
   H2O[nu] + carbon dioxide[nu] <-> H+_p+1[nu] + bicarbonate[nu]

10. H+ diffusion
   H+_p+1[cy] <-> H+_p+1[nu]

11. CDP transport
   CDP[cy] <-> CDP[nu]

12. CO2 transport
   carbon dioxide[nu] <-> carbon dioxide[cy]

13. coenzyme A transport
   coenzyme A[cy] <-> coenzyme A[nu]

14. dADP transport
   dADP[cy] <-> dADP[nu]

15. dCDP transport
   dCDP[cy] <-> dCDP[nu]

16. deamino-NAD+ diffusion
   deamido-NAD(+)[cy] <-> deamido-NAD(+)[nu]

17. dGDP transport
   dGDP[cy] <-> dGDP[nu]

18. dUDP diffusion
   dUDP[cy] <-> dUDP[nu]

19. dUMP transport
   dUMP[cy] <-> dUMP[nu]

20. GDP transport
   GDP[cy] <-> GDP[nu]

21. hydrogen peroxide transport
   hydrogen peroxide[cy] <-> hydrogen peroxide[nu]

22. inositol hexakisphosphate transport
   myo-inositol hexakisphosphate[cy] <-> myo-inositol hexakisphosphate[nu]

23. L-glutamate transport
   L-glutamate[cy] <-> L-glutamate[nu]

24. L-glutamine transport
   L-glutamine[cy] <-> L-glutamine[nu]

25. nicotinamide diffusion
   nicotinamide[cy] <-> nicotinamide[nu]

26. NMN transport
   NMN[cy] <-> NMN[nu]

27. UMP transport
   UMP[cy] <-> UMP[nu]

28. water diffusion
   H2O[cy] <-> H2O[nu]

29. 1-phosphatidyl-1D-myo-inositol 4,5-bisphosphate transport, nucleus-cytoplasm
   1-phosphatidyl-1D-myo-inositol 4,5-bisphosphate[nu] <-> 1-phosphatidyl-1D-myo-inositol 4,5-bisphosphate[cy]

30. diglyceride transport, nucleus-cytoplasm
   diglyceride[nu] <-> diglyceride[cy]